One subsystem of Shewanella_baltica_A7_bc53_testmultiplegenomes (TheMEMOLab/SalmonMicrobialGenomeAtlas_SMGA), a genome-scale metabolic model of Shewanella baltica: 10 reactions and 9 genes.

reaction | equation | compartment | EC | gene rule | PMID
Acetyl Coenzyme A C-Acetyltransferase | 2 Acetyl-CoA <=> Acetoacetyl-CoA + CoA | cytosol | 2.3.1.9 | (Shewanella_baltica_A7_bc53__testmultiplegenomes.RAST.CDS.1763 or Shewanella_baltica_A7_bc53__testmultiplegenomes.RAST.CDS.22) or Shewanella_baltica_A7_bc53__testmultiplegenomes.RAST.CDS.3219 | -
anthranilate synthase | chorismate + L-glutamine => anthranilate + L-glutamate + H+ + Pyruvate | cytosol | 4.1.3.27 | Shewanella_baltica_A7_bc53__testmultiplegenomes.RAST.CDS.1828 and Shewanella_baltica_A7_bc53__testmultiplegenomes.RAST.CDS.1827 | -
anthranilate phosphoribosyltransferase | anthranilate + 5-Phospho-alpha-D-ribose 1-diphosphate => Diphosphate + N-(5-Phospho-D-ribosyl)anthranilate | cytosol | 2.4.2.18 | Shewanella_baltica_A7_bc53__testmultiplegenomes.RAST.CDS.1826 | -
phosphoribosylanthranilate isomerase | N-(5-Phospho-D-ribosyl)anthranilate <=> 1-(2-Carboxyphenylamino)-1-deoxy-D-ribulose 5-phosphate | cytosol | 5.3.1.24 | Shewanella_baltica_A7_bc53__testmultiplegenomes.RAST.CDS.1825 | -
indole-3-glycerol-phosphate synthase | 1-(2-Carboxyphenylamino)-1-deoxy-D-ribulose 5-phosphate + H+ => C-(3-Indolyl)-glycerol 3-phosphate + CO2 + H2O | cytosol | 4.1.1.48 | Shewanella_baltica_A7_bc53__testmultiplegenomes.RAST.CDS.1825 | -
tryptophan synthase (indoleglycerol phosphate) | C-(3-Indolyl)-glycerol 3-phosphate + L-serine => Glyceraldehyde 3-phosphate + H2O + L-tryptophan | cytosol | 4.2.1.20 | Shewanella_baltica_A7_bc53__testmultiplegenomes.RAST.CDS.1823 and Shewanella_baltica_A7_bc53__testmultiplegenomes.RAST.CDS.1824 | -
(1S,2R)-1-C-(indol-3-yl)glycerol 3-phosphate | C-(3-Indolyl)-glycerol 3-phosphate <=> Glyceraldehyde 3-phosphate + Indole | cytosol | - | Shewanella_baltica_A7_bc53__testmultiplegenomes.RAST.CDS.1824 and Shewanella_baltica_A7_bc53__testmultiplegenomes.RAST.CDS.1823 | -
tryptophan synthase (indole) | Indole + L-serine => H2O + L-tryptophan | cytosol | 4.2.1.122, 4.2.1.20 | Shewanella_baltica_A7_bc53__testmultiplegenomes.RAST.CDS.1824 and Shewanella_baltica_A7_bc53__testmultiplegenomes.RAST.CDS.1823 | -
anthranilate synthase 2 | chorismate + Ammonium => anthranilate + H2O + H+ + Pyruvate | cytosol | 4.1.3.27 | Shewanella_baltica_A7_bc53__testmultiplegenomes.RAST.CDS.1828 and Shewanella_baltica_A7_bc53__testmultiplegenomes.RAST.CDS.1827 | -
Quinolinate Synthase (Eukaryotic) | cis,cis-2-amino-3-(3-oxoprop-1-enyl)but-2-enedioate => H2O + H+ + quinolinate(2-) | cytosol | - | - | -

Subsystem: Tryptophan metabolism